Generated by homology with MetaCyc database (JunGeng/Microbiota-D3): formaldehyde assimilation III (dihydroxyacetone cycle)
Organism: Streptococcus gallolyticus subsp. gallolyticus DSM 16831
8 reactions and 8 genes.

- beta-D-fructose 1,6-bisphosphate <-> glycerone phosphate + D-glyceraldehyde 3-phosphate in the system. fructose-bisphosphate aldolase;fructose-1,6-bisphosphate aldolase;D-fructose-1,6-bisphosphate D-glyceraldehyde-3-phosphate-lyase (glycerone-phosphate-forming);fructose bisphosphate aldolase;D-fructose 1,6-bisphosphate aldolase (EC 4.1.2.13), encoded by FOC63_RS05465 [WP_009853383.1].
- D-glyceraldehyde 3-phosphate <-> glycerone phosphate in the system. triose phosphate isomerase;D-glyceraldehyde-3-phosphate aldose-ketose-isomerase;triosephosphate isomerase;triose-phosphate isomerase (EC 5.3.1.1), encoded by tpiA [WP_009854602.1].
- D-glyceraldehyde 3-phosphate + NAD+ + phosphate <-> 3-phospho-D-glyceroyl-phosphate + NADH + H+ in the system. glyceraldehyde-3-phosphate dehydrogenase;NAD-dependent glyceraldehyde-3-phosphate dehydrogenase;NAD+-dependent glyceraldehyde-3-phosphate dehydrogenase;glyceraldehyde 3-phosphate dehydrogenase (EC 1.2.1.12), encoded by gap [WP_004233286.1].
- ATP + 3-phospho-D-glycerate <-> ADP + 3-phospho-D-glyceroyl-phosphate in the system. phosphoglycerate kinase;3-phosphoglycerate kinase (EC 2.7.2.3), encoded by FOC63_RS02635 [WP_009854982.1].
- D-erythrose 4-phosphate + D-xylulose 5-phosphate <-> beta-D-fructofuranose 6-phosphate + D-glyceraldehyde 3-phosphate in the system. transketolase;D-fructose 6-phosphate:D-glyceraldehyde-3-phosphate glycolaldehydetransferase (EC 2.2.1.1), encoded by tkt [WP_009853471.1] or WP_077497826.1.
- Sedoheptulose7-phosphate + D-glyceraldehyde 3-phosphate <-> ribose-5-phosphate + D-xylulose 5-phosphate in the system. transketolase;sedoheptulose-7-phosphate:D-glyceraldehyde-3-phosphate glycoaldehyde transferase (EC 2.2.1.1), encoded by tkt [WP_009853471.1] or WP_077497826.1.
- ribose-5-phosphate <-> D-ribulose 5-phosphate in the system. ribose-5-phosphate isomerase;ribose-5-phosphate isomerase A;ribose 5-phosphate isomerase (EC 5.3.1.6), encoded by WP_077496716.1.
- D-ribulose 5-phosphate <-> D-xylulose 5-phosphate in the system. ribulose-phosphate 3-epimerase;ribulose phosphate 3-epimerase;pentose-5-phosphate 3-epimerase (EC 5.1.3.1), encoded by WP_013643476.1.